Transport [erm, er] in Saccharomyces cerevisiae S288C
Subsystem of The Consensus Genome-Scale Metabolic Model of Yeast (saranicolesousa/S4WC), a genome-scale metabolic model of Saccharomyces cerevisiae S288C. It holds 5 reactions and 1 gene.

1. lignoceric acid transport, ER membrane-ER
   lignoceric acid [endoplasmic reticulum membrane] ⇌ lignoceric acid [endoplasmic reticulum]
   MetaNetX MNXR128298

2. cerotic acid transport, ER membrane-ER
   cerotic acid [endoplasmic reticulum membrane] ⇌ cerotic acid [endoplasmic reticulum]
   MetaNetX MNXR136128

3. ergosterol transport, ER-ER membrane
   ergosterol [endoplasmic reticulum] ⇌ ergosterol [endoplasmic reticulum membrane]
   MetaNetX MNXR97950

4. phosphate transport, ER-ER membrane
   phosphate [endoplasmic reticulum] → phosphate [endoplasmic reticulum membrane]
   MetaNetX MNXR102871

5. Probable ATP-dependent permease
   cholesterol [endoplasmic reticulum] ⇌ cholesterol [endoplasmic reticulum membrane]
   Genes: ADP1
   Note: added after new annotation (PR #142)